Organism: Escherichia coli DORA_B_14
Category: Metabolite Pathway / Metabolic

Description
Phospholipids are membrane components in E. coli. The major phospholipids of E. coli are phosphatidylethanolamine, phosphatidylglycerol, and cardiolipin. All phospholipids contain sn-glycerol-3-phosphate esterified with fatty acids at the sn-1 and sn-2 positions. The reaction starts from a glycerone phosphate (dihydroxyacetone phosphate) produced in glycolysis. The glycerone phosphate is transformed into an sn-glycerol 3-phosphate (glycerol 3 phosphate) by NADPH-driven glycerol-3-phosphate dehydrogenase. sn-Glycerol 3-phosphate is transformed to a 1-acyl-sn-glycerol 3-phosphate (lysophosphatidic acid). This can be achieved by an sn-glycerol-3-phosphate acyltransferase that interacts either with a long-chain acyl-CoA or with an acyl-[acp]. The 1-acyl-sn-glycerol 3-phosphate is transformed into a 1,2-diacyl-sn-glycerol 3-phosphate (phosphatidic acid) through a 1-acylglycerol-3-phosphate O-acyltransferase. This compound is then converted into a CPD-diacylglycerol through a CTP phosphatidate cytididyltransferase. CPD-diacylglycerol can be transformed either into an L-1-phosphatidylserine or an L-1-phosphatidylglycerol-phosphate through a phosphatidylserine synthase or a phosphatidylglycerophosphate synthase, respectively. The L-1-phosphatidylserine transforms into L-1-phosphatidylethanolamine through a phosphatidylserine decarboxylase. On the other hand, L-1-phosphatidylglycerol-phosphate gets transformed into an L-1-phosphatidyl-glycerol through a phosphatidylglycerophosphatase. These 2 products combine to produce a cardiolipin and an ethanolamine. The L-1 phosphatidyl-glycerol can also interact with cardiolipin synthase resulting in a glycerol and a cardiolipin.

References
PMID 8041620, PMID 9278503, PMID 16738553, PMID 10074094, PMID 6251087, PMID 6997313, PMID 1557036, PMID 2995358, PMID 2002065, PMID 9205837, PMID 3042771, PMID 7610040, PMID 3003065, PMID 8195097, PMID 9097040, PMID 2846511, PMID 8940025

Pathway: Cardiolipin Biosynthesis CL(10:0(3-OH)/10:0(3-OH)/10:0(3-OH)/10:0(3-OH)) (SMP0671691)